blankName (saracardoso/Metabolic_Models): Transport reactions (part 3 of 22)
Organism: Homo sapiens
4034 reactions and 586 genes.

296. MAR06797
   triiodothyronine [cytosol] <-> triiodothyronine [endoplasmic reticulum]

297. MAR06114
   glutathionyl-leukotriene C4 [cytosol] + HCO3- [cytosol] + triiodothyronine [extracellular] -> glutathionyl-leukotriene C4 [extracellular] + HCO3- [extracellular] + triiodothyronine [cytosol]
   Genes: SLCO1A2 and SLCO1B3
   Evidence: PMID 14579113, 11076396
   MetaNetX MNXR106106 Closed in the default model.

298. MAR06115
   HCO3- [cytosol] + S-glutathionyl-2-4-dinitrobenzene [cytosol] + triiodothyronine [extracellular] -> HCO3- [extracellular] + S-glutathionyl-2-4-dinitrobenzene [extracellular] + triiodothyronine [cytosol]
   Genes: SLCO1A2 and SLCO1B3
   Evidence: PMID 14579113, 11076396
   MetaNetX MNXR106107 Closed in the default model.

299. MAR06116
   HCO3- [cytosol] + S-glutathionyl-ethacrynic acid [cytosol] + triiodothyronine [extracellular] -> HCO3- [extracellular] + S-glutathionyl-ethacrynic acid [extracellular] + triiodothyronine [cytosol]
   Genes: SLCO1A2 and SLCO1B3
   Evidence: PMID 14579113, 11076396
   MetaNetX MNXR106108 Closed in the default model.

300. MAR06100
   GSH [cytosol] + HCO3- [cytosol] + reverse triiodthyronine [extracellular] -> GSH [extracellular] + HCO3- [extracellular] + reverse triiodthyronine [cytosol]
   Genes: SLCO1A2 and SLCO1B3
   Evidence: PMID 11076394, 11076396, 14579113
   MetaNetX MNXR106093 Closed in the default model.

301. MAR06257
   reverse triiodthyronine [cytosol] -> reverse triiodthyronine [extracellular]
   Genes: SLCO4A1 or SLCO1B1 or SLCO1C1
   Evidence: PMID 12883891, 12856180, 11023036, 1554704, 18021224, 4553030, 793184, 8725559, 8781017, 12739169
   MetaNetX MNXR106237 Closed in the default model.

302. MAR06117
   glutathionyl-leukotriene C4 [cytosol] + HCO3- [cytosol] + reverse triiodthyronine [extracellular] -> glutathionyl-leukotriene C4 [extracellular] + HCO3- [extracellular] + reverse triiodthyronine [cytosol]
   Genes: SLCO1A2 and SLCO1B3
   Evidence: PMID 14579113, 11076396
   MetaNetX MNXR106109 Closed in the default model.

303. MAR06118
   HCO3- [cytosol] + reverse triiodthyronine [extracellular] + S-glutathionyl-2-4-dinitrobenzene [cytosol] -> HCO3- [extracellular] + reverse triiodthyronine [cytosol] + S-glutathionyl-2-4-dinitrobenzene [extracellular]
   Genes: SLCO1A2 and SLCO1B3
   Evidence: PMID 14579113, 11076396
   MetaNetX MNXR106110 Closed in the default model.

304. MAR06119
   HCO3- [cytosol] + reverse triiodthyronine [extracellular] + S-glutathionyl-ethacrynic acid [cytosol] -> HCO3- [extracellular] + reverse triiodthyronine [cytosol] + S-glutathionyl-ethacrynic acid [extracellular]
   Genes: SLCO1A2 and SLCO1B3
   Evidence: PMID 14579113, 11076396
   MetaNetX MNXR106111 Closed in the default model.

305. MAR06101
   HCO3- [cytosol] + prostaglandin E2 [extracellular] -> HCO3- [extracellular] + prostaglandin E2 [cytosol]
   Genes: SLCO1A2 or SLCO4A1 or SLCO2A1 or SLCO3A1
   MetaNetX MNXR103201 Closed in the default model.

306. MAR08935
   ATP [cytosol] + H2O [cytosol] + prostaglandin E2 [cytosol] -> ADP [cytosol] + H+ [cytosol] + Pi [cytosol] + prostaglandin E2 [extracellular]
   Genes: ABCC4
   MetaNetX MNXR103203

307. MAR06102
   GSH [cytosol] + HCO3- [cytosol] + prostaglandin E2 [extracellular] -> GSH [extracellular] + HCO3- [extracellular] + prostaglandin E2 [cytosol]
   Genes: SLCO1A2 and SLCO1B3
   Evidence: PMID 11076394, 11076396, 14579113
   MetaNetX MNXR106094 Closed in the default model.

308. MAR06120
   glutathionyl-leukotriene C4 [cytosol] + HCO3- [cytosol] + prostaglandin E2 [extracellular] -> glutathionyl-leukotriene C4 [extracellular] + HCO3- [extracellular] + prostaglandin E2 [cytosol]
   Genes: SLCO1A2 and SLCO1B3
   Evidence: PMID 14579113, 11076396
   MetaNetX MNXR106112 Closed in the default model.

309. MAR06121
   HCO3- [cytosol] + prostaglandin E2 [extracellular] + S-glutathionyl-2-4-dinitrobenzene [cytosol] -> HCO3- [extracellular] + prostaglandin E2 [cytosol] + S-glutathionyl-2-4-dinitrobenzene [extracellular]
   Genes: SLCO1A2 and SLCO1B3
   Evidence: PMID 14579113, 11076396
   MetaNetX MNXR106113 Closed in the default model.

310. MAR06122
   HCO3- [cytosol] + prostaglandin E2 [extracellular] + S-glutathionyl-ethacrynic acid [cytosol] -> HCO3- [extracellular] + prostaglandin E2 [cytosol] + S-glutathionyl-ethacrynic acid [extracellular]
   Genes: SLCO1A2 and SLCO1B3
   Evidence: PMID 14579113, 11076396
   MetaNetX MNXR106114 Closed in the default model.

311. MAR06246
   prostaglandin E2 [extracellular] -> prostaglandin E2 [cytosol]
   Genes: SLC22A2 or SLC22A3 or SLCO2A1 or SLC22A1 or SLCO3A1
   Evidence: PMID 12883891, 12856180, 11023036, 1554704, 18021224, 4553030, 793184, 8725559, 8781017, 12739169
   Rhea 50985, 50984 Closed in the default model.

312. MAR06103
   GSH [cytosol] + HCO3- [cytosol] + leukotriene C4 [extracellular] -> GSH [extracellular] + HCO3- [extracellular] + leukotriene C4 [cytosol]
   Genes: SLCO1B1
   Evidence: PMID 11076394, 11076396, 14579113
   MetaNetX MNXR106095 Closed in the default model.

313. MAR01082
   leukotriene C4 [cytosol] -> leukotriene C4 [extracellular]
   Genes: ABCC1
   Evidence: PMID 2753893, 10064732
   MetaNetX MNXR106233

314. MAR06126
   glutathionyl-leukotriene C4 [cytosol] + HCO3- [cytosol] + leukotriene C4 [extracellular] -> glutathionyl-leukotriene C4 [extracellular] + HCO3- [extracellular] + leukotriene C4 [cytosol]
   Genes: SLCO1B1
   Evidence: PMID 14579113, 11076396
   MetaNetX MNXR106118 Closed in the default model.

315. MAR06127
   HCO3- [cytosol] + leukotriene C4 [extracellular] + S-glutathionyl-2-4-dinitrobenzene [cytosol] -> HCO3- [extracellular] + leukotriene C4 [cytosol] + S-glutathionyl-2-4-dinitrobenzene [extracellular]
   Genes: SLCO1B1
   Evidence: PMID 14579113, 11076396
   MetaNetX MNXR106119 Closed in the default model.

316. MAR06128
   HCO3- [cytosol] + leukotriene C4 [extracellular] + S-glutathionyl-ethacrynic acid [cytosol] -> HCO3- [extracellular] + leukotriene C4 [cytosol] + S-glutathionyl-ethacrynic acid [extracellular]
   Genes: SLCO1B1
   Evidence: PMID 14579113, 11076396
   MetaNetX MNXR106120 Closed in the default model.

317. MAR08551
   HCO3- [cytosol] + leukotriene C4 [extracellular] -> HCO3- [extracellular] + leukotriene C4 [cytosol]
   Genes: SLCO1B3 or SLCO1B1
   MetaNetX MNXR101046 Closed in the default model.

318. Leukotriene Transport by ABCa8 (MAR09893)
   ATP [cytosol] + H2O [cytosol] + leukotriene C4 [extracellular] -> ADP [cytosol] + H+ [cytosol] + leukotriene C4 [cytosol] + Pi [cytosol]
   Genes: ABCA8
   Rhea 65961, 65960 Closed in the default model.

319. MAR06243
   serotonin [cytosol] -> serotonin [extracellular]
   Genes: SLC22A2 or SLC22A3 or SLC29A4 or SLC22A1
   Evidence: PMID 12883891
   MetaNetX MNXR104538 Closed in the default model.

320. MAR06244
   2 K+ [cytosol] + 2 Na+ [extracellular] + serotonin [extracellular] -> 2 K+ [extracellular] + 2 Na+ [cytosol] + serotonin [cytosol]
   Genes: SLC6A4

321. MAR09612
   Na+ [extracellular] + serotonin [extracellular] -> Na+ [cytosol] + serotonin [cytosol] Closed in the default model.

322. Serotonin Transport by Ent4 (MAR09905)
   H+ [extracellular] + serotonin [extracellular] -> H+ [cytosol] + serotonin [cytosol]
   Genes: SLC29A4 Closed in the default model.

323. MAR06241
   noradrenaline [cytosol] <-> noradrenaline [extracellular]
   Genes: SLC22A2 or SLC22A3 or SLC29A4 or SLC22A1
   Evidence: PMID 12883891
   MetaNetX MNXR102019

324. MAR06214
   GSH [cytosol] + HCO3- [cytosol] + noradrenaline [extracellular] -> GSH [extracellular] + HCO3- [extracellular] + noradrenaline [cytosol]
   Genes: SLCO1A2 and SLCO1B3
   Evidence: PMID 14579113
   MetaNetX MNXR106206 Closed in the default model.

325. MAR07637
   2 ATP [cytosol] + 2 H2O [cytosol] + 3 noradrenaline [cytosol] -> 2 ADP [cytosol] + 2 H+ [cytosol] + 3 noradrenaline [extracellular] + 2 Pi [cytosol]
   Genes: SLC18A1 or SLC18A2
   MetaNetX MNXR102017 Closed in the default model.

326. MAR06242
   2 Na+ [extracellular] + noradrenaline [extracellular] -> 2 Na+ [cytosol] + noradrenaline [cytosol]
   Genes: SLC6A2 or SLC6A3 Closed in the default model.

327. Secretion of Noradrenaline  via Secretory Vesicle (ATP Driven) (MAR01555), EC 2.7.7.18
   ATP [cytosol] + H2O [cytosol] + noradrenaline [cytosol] -> ADP [cytosol] + H+ [cytosol] + noradrenaline [extracellular] + Pi [cytosol]
   Genes: SLC18A1 or SLC18A2
   Evidence: PMID 12827358, 15383652
   MetaNetX MNXR102017 Closed in the default model.

328. MAR09615
   Na+ [extracellular] + noradrenaline [extracellular] -> Na+ [cytosol] + noradrenaline [cytosol]
   Genes: SLC6A2 or SLC6A3 Closed in the default model.

329. MAR06530
   chloride [extracellular] + 2 sulfate [cytosol] -> chloride [cytosol] + 2 sulfate [extracellular]
   Genes: SLC26A6

330. MAR07699
   2 Na+ [extracellular] + sulfate [extracellular] -> 2 Na+ [cytosol] + sulfate [cytosol]
   Genes: SLC13A1 or SLC13A4
   MetaNetX MNXR104467 Closed in the default model.

331. MAR04863
   succinate [cytosol] + sulfate [mitochondria] <-> succinate [mitochondria] + sulfate [cytosol]
   Genes: SLC25A10
   Evidence: PMID 14598172, 10585886, 4424886, 4441366, 5099217, 8329439
   MetaNetX MNXR105395

332. MAR04864
   succinate [cytosol] + sulfite [mitochondria] <-> succinate [mitochondria] + sulfite [cytosol]
   Genes: SLC25A10
   Evidence: PMID 14598172, 10585886, 4424886, 4441366, 5099217, 8329439
   MetaNetX MNXR105396

333. MAR03951
   Na+ [cytosol] + sulfite [cytosol] -> Na+ [extracellular] + sulfite [extracellular] Closed in the default model.

334. Transport of Methylmalonate, Antiport with Sulphite (MAR10363)
   methylmalonate [cytosol] + sulfite [extracellular] -> sulfite [cytosol] + methylmalonate [extracellular]
   Evidence: PMID 18213522 Closed in the default model.

335. Transport of Methylmalonate, Antiport with Thio-Sulphate (MAR10365)
   methylmalonate [cytosol] + thiosulfate [extracellular] <-> thiosulfate [cytosol] + methylmalonate [extracellular]
   Evidence: PMID 18213522

336. Transport of Methylmalonate, Antiport with Phsophate (MAR10366)
   methylmalonate [cytosol] + Pi [extracellular] <-> Pi [cytosol] + methylmalonate [extracellular]
   Evidence: PMID 18213522

337. MAR06522
   malate [cytosol] + thiosulfate [mitochondria] <-> malate [mitochondria] + thiosulfate [cytosol]
   Genes: SLC25A10
   MetaNetX MNXR101357

338. MAR03949
   malate [mitochondria] + OAA [cytosol] -> malate [cytosol] + OAA [mitochondria]
   MetaNetX MNXR101346 Closed in the default model.

339. MAR04865
   malate [cytosol] + Pi [mitochondria] -> malate [mitochondria] + Pi [cytosol]
   Genes: SLC25A10
   Evidence: PMID 14598172, 10585886, 4424886, 4441366, 5099217, 8329439
   MetaNetX MNXR101374

340. MAR04867
   malate [cytosol] + sulfate [mitochondria] <-> malate [mitochondria] + sulfate [cytosol]
   Genes: SLC25A10
   Evidence: PMID 14598172, 10585886, 4424886, 4441366, 5099217, 8329439
   MetaNetX MNXR101349

341. MAR04868
   malate [cytosol] + sulfite [mitochondria] <-> malate [mitochondria] + sulfite [cytosol]
   Genes: SLC25A10
   Evidence: PMID 14598172, 10585886, 4424886, 4441366, 5099217, 8329439
   MetaNetX MNXR101348

342. MAR04184, EC 1.8.2.1
   2 ferricytochrome C [mitochondria] + H2O [cytosol] + sulfite [cytosol] -> 2 ferrocytochrome C [mitochondria] + 2 H+ [cytosol] + sulfate [cytosol]
   Genes: SUOX
   Evidence: PMID 17459792
   KEGG R00528; MetaNetX MNXR106563

343. MAR04871
   malonate [cytosol] + sulfate [mitochondria] <-> malonate [mitochondria] + sulfate [cytosol]
   Genes: SLC25A10
   Evidence: PMID 14598172, 10585886, 4424886, 4441366, 5099217, 8329439
   MetaNetX MNXR105398

344. MAR04872
   malonate [cytosol] + sulfite [mitochondria] <-> malonate [mitochondria] + sulfite [cytosol]
   Genes: SLC25A10
   Evidence: PMID 14598172, 10585886, 4424886, 4441366, 5099217, 8329439
   MetaNetX MNXR105399

345. MAR07770
   sulfate [cytosol] <-> sulfate [lysosome]
   Rhea 34986, 34983; MetaNetX MNXR104469

346. Active Transport (MAR02304), EC 4.1.3.6
   ATP [cytosol] + H2O [cytosol] + sulfate [cytosol] -> ADP [cytosol] + H+ [cytosol] + Pi [cytosol] + sulfate [extracellular]
   Evidence: PMID 15297262
   Rhea 10193, 10192; MetaNetX MNXR105437 Closed in the default model.

347. MAR07700
   3 Na+ [extracellular] + sulfate [extracellular] -> 3 Na+ [cytosol] + sulfate [cytosol]
   Genes: SLC13A1
   MetaNetX MNXR104468 Closed in the default model.

348. Transport of 5-Hydroxyindoleacetate (MAR09059)
   sulfate [cytosol] + 5-hydroxyindoleacetate [extracellular] <-> 5-hydroxyindoleacetate [cytosol] + sulfate [extracellular]
   Genes: SLC4A1

349. MAR08736
   oxalate [cytosol] + 2 sulfate [extracellular] -> oxalate [extracellular] + 2 sulfate [cytosol]
   Genes: SLC26A6
   MetaNetX MNXR104465

350. MAR07902
   2 HCO3- [cytosol] + oxalate [extracellular] -> 2 HCO3- [extracellular] + oxalate [cytosol]
   Genes: SLC26A3 or SLC26A1 or SLC26A2
   MetaNetX MNXR102235 Closed in the default model.

351. MAR06531
   2 chloride [extracellular] + oxalate [cytosol] -> 2 chloride [cytosol] + oxalate [extracellular]
   Genes: SLC26A6

352. MAR06331
   oxalate [cytosol] + Pi [mitochondria] -> oxalate [mitochondria] + Pi [cytosol]
   Genes: SLC25A10
   Evidence: PMID 14598172, 10585886, 4424886, 4441366, 5099217, 8329439
   MetaNetX MNXR106293

353. Transport of Quinolinic Acid (MAR09819)
   sulfate [cytosol] + quinolinate [extracellular] <-> quinolinate [cytosol] + sulfate [extracellular]
   Genes: SLC22A6

354. MAR09590
   2 H+ [extracellular] + sulfate [extracellular] -> 2 H+ [cytosol] + sulfate [cytosol]
   Genes: SLC26A1 or SLC26A2 Closed in the default model.

355. Transport of Methylmalonate, Antiport with Sulphate (MAR10364)
   methylmalonate [cytosol] + sulfate [extracellular] -> sulfate [cytosol] + methylmalonate [extracellular]
   Evidence: PMID 18213522 Closed in the default model.

356. Transport of L-Malate (MAR09030)
   malate [extracellular] <-> malate [cytosol]
   MetaNetX MNXR101367

357. Folate Transport by OATP (MAR09885)
   folate [extracellular] + HCO3- [cytosol] -> folate [cytosol] + HCO3- [extracellular]
   Genes: SLCO1A2 or SLCO1B1 Closed in the default model.

358. MAR07686
   hydroxide [cytosol] + thiamin-P [extracellular] -> hydroxide [extracellular] + thiamin-P [cytosol]
   Genes: SLC19A1
   Evidence: PMID 9602167
   MetaNetX MNXR104822 Closed in the default model.

359. MAR07683
   5-methyl-THF [cytosol] + hydroxide [extracellular] -> 5-methyl-THF [extracellular] + hydroxide [cytosol]
   Genes: SLC19A1
   Evidence: PMID 9602167
   MetaNetX MNXR95089 Closed in the default model.

360. 5-Methyltetrahydrofolate Transport via Anion Exchange (MAR00053)
   5-methyl-THF [extracellular] + H2O [cytosol] <-> 5-methyl-THF [cytosol] + H2O [extracellular]
   Genes: SLC19A1
   Evidence: PMID 11375437, 14770311
   MetaNetX MNXR95089

361. MAR03916
   5-methyl-THF [cytosol] -> 5-methyl-THF [extracellular]
   Genes: FOLR1 or FOLR3
   MetaNetX MNXR95088 Closed in the default model.

362. MAR08745
   hydroxide [cytosol] + thiamin-P [mitochondria] -> hydroxide [mitochondria] + thiamin-P [cytosol]
   MetaNetX MNXR104822 Closed in the default model.

363. Thiamine Monophosphate Transport, Mitochondrial (MAR01788)
   H2O [mitochondria] + thiamin-P [cytosol] -> H2O [cytosol] + thiamin-P [mitochondria]
   Evidence: PMID 12014993, 9755848
   MetaNetX MNXR104822 Closed in the default model.

364. Hydroxyprogesterone Transport, Antiport (MAR11647)
   20alpha-hydroxy-4-pregnen-3-one [extracellular] + hydroxide [cytosol] -> 20alpha-hydroxy-4-pregnen-3-one [cytosol] + hydroxide [extracellular]
   Genes: SLC19A1
   Evidence: PMID 17687501 Closed in the default model.

365. MAR07977
   20alpha-hydroxy-4-pregnen-3-one [cytosol] <-> 20alpha-hydroxy-4-pregnen-3-one [extracellular]
   MetaNetX MNXR95899

366. Hydroxyprogesterone Transport, Active (MAR11573)
   20alpha-hydroxy-4-pregnen-3-one [extracellular] + ATP [cytosol] + H2O [cytosol] + Na+ [extracellular] -> 20alpha-hydroxy-4-pregnen-3-one [cytosol] + ADP [cytosol] + H+ [cytosol] + Na+ [cytosol] + Pi [cytosol]
   Evidence: PMID 14980004 Closed in the default model.

367. MAR07685
   hydroxide [extracellular] + THF [cytosol] -> hydroxide [cytosol] + THF [extracellular]
   Genes: SLC19A1
   Evidence: PMID 9602167
   MetaNetX MNXR104811 Closed in the default model.

368. Transport of Trans-4-Coumarate, Extracellular (MAR11756)
   4-coumarate [cytosol] + hydroxide [extracellular] <-> hydroxide [cytosol] + 4-coumarate [extracellular]
   Genes: SLC22A11
   Evidence: PMID 21538853, 17229912

369. Transport by Rfc into Extracellular Space (MAR11805)
   hydroxide [cytosol] + 5,10-methylene-THF [extracellular] -> 5,10-methylene-THF [cytosol] + hydroxide [extracellular]
   Genes: SLC19A1
   Evidence: PMID 12852262 Closed in the default model.

370. MAR03950
   5,10-methylene-THF [cytosol] <-> 5,10-methylene-THF [mitochondria]
   MetaNetX MNXR101630

371. Transport by ABCa11 into Extracellular Space (MAR11809)
   5,10-methylene-THF [cytosol] + ATP [cytosol] + H2O [cytosol] -> ADP [cytosol] + H+ [cytosol] + Pi [cytosol] + 5,10-methylene-THF [extracellular]
   Genes: ABCB4 or ABCC2 or ABCC1 or ABCC5 or ABCG2 or ABCC11 or ABCC4
   Evidence: PMID 21568705 Closed in the default model.

372. Transport by Pcet into Extracellular Space (MAR11787)
   H+ [extracellular] + 5,10-methylene-THF [extracellular] -> 5,10-methylene-THF [cytosol] + H+ [cytosol]
   Genes: SLC46A1
   Evidence: PMID 24653705, 23609145 Closed in the default model.

373. Transport by Folr into Extracellular Space (MAR11800), EC 3.6.3.44
   5,10-methylene-THF [extracellular] -> 5,10-methylene-THF [cytosol]
   Genes: FOLR1 or FOLR3 or FOLR2
   Evidence: PMID 21568705

374. MAR07687
   3 hydroxide [extracellular] + thiamin-PPP [cytosol] -> 3 hydroxide [cytosol] + thiamin-PPP [extracellular]
   Genes: SLC19A1
   Evidence: PMID 9602167
   MetaNetX MNXR104826 Closed in the default model.

375. Tetrahydrofolate Transport via Anion Antiport (MAR01780)
   H2O [cytosol] + THF [extracellular] -> H2O [extracellular] + THF [cytosol]
   Genes: SLC19A1
   Evidence: PMID 11375437, 14770311
   MetaNetX MNXR104811 Closed in the default model.

376. MAR03952
   THF [cytosol] -> THF [mitochondria]
   MetaNetX MNXR104812 Closed in the default model.

377. MAR08134
   THF [cytosol] <-> THF [lysosome]
   MetaNetX MNXR104812

378. MAR06524
   chloride [extracellular] + Na+ [extracellular] -> chloride [cytosol] + Na+ [cytosol]
   Genes: SLC12A3 Closed in the default model.

379. MAR06525
   chloride [extracellular] + HCO3- [cytosol] -> chloride [cytosol] + HCO3- [extracellular]
   Genes: SLC4A1 or CELSR3 or SLC26A4 or SLC26A3 or SLC4A9 or SLC4A3 or SLC4A2 Closed in the default model.

380. MAR06526
   2 chloride [extracellular] + Na+ [extracellular] + NH4+ [extracellular] -> 2 chloride [cytosol] + Na+ [cytosol] + NH4+ [cytosol]
   Genes: SLC12A2 or SLC12A1

381. MAR06527
   chloride [extracellular] + NH4+ [extracellular] -> chloride [cytosol] + NH4+ [cytosol]
   Genes: SLC12A7 or SLC12A4 or SLC12A6 Closed in the default model.

382. MAR06529
   chloride [extracellular] + 2 formate [cytosol] -> chloride [cytosol] + 2 formate [extracellular]
   Genes: SLC26A4 Closed in the default model.

383. MAR06038
   formate [extracellular] + L-lactate [cytosol] -> formate [cytosol] + L-lactate [extracellular]
   Genes: SLC16A8 or SLC16A6 or SLC16A7 or SLC16A3 or SLC16A1 or SLC16A4 or SLC16A5
   Evidence: PMID 12739169
   MetaNetX MNXR106019 Closed in the default model.

384. MAR06040
   formate [cytosol] + retinoate [extracellular] -> formate [extracellular] + retinoate [cytosol]
   Genes: SLC16A8 or SLC16A6 or SLC16A7 or SLC16A3 or SLC16A1 or SLC16A4 or SLC16A5
   Evidence: PMID 12739169
   MetaNetX MNXR106021 Closed in the default model.

385. MAR06041
   (R)-3-hydroxybutanoate [cytosol] + formate [extracellular] -> (R)-3-hydroxybutanoate [extracellular] + formate [cytosol]
   Genes: SLC16A8 or SLC16A6 or SLC16A7 or SLC16A3 or SLC16A1 or SLC16A4 or SLC16A5
   Evidence: PMID 12739169
   MetaNetX MNXR106022 Closed in the default model.

386. MAR08670
   2 chloride [extracellular] + formate [cytosol] -> 2 chloride [cytosol] + formate [extracellular]
   Genes: SLC26A6
   MetaNetX MNXR96763

387. MAR04944
   formate [cytosol] <-> formate [mitochondria]
   Genes: SLC19A1
   Evidence: PMID 11300510, 16171773, 18288723, 3768436, 911815
   Rhea 29682, 29679; MetaNetX MNXR99620

388. MAR08871
   formate [cytosol] <-> formate [nucleus]
   Rhea 29682, 29679; MetaNetX MNXR99625

389. MAR04942
   formate [cytosol] <-> formate [endoplasmic reticulum]
   Genes: SLC19A1
   Evidence: PMID 11300510, 16171773, 18288723, 3768436, 911815
   Rhea 29682, 29679; MetaNetX MNXR99620

390. MAR08722
   retinoate [cytosol] -> retinoate [endoplasmic reticulum]
   MetaNetX MNXR103426 Closed in the default model.

391. MAR05998
   H+ [extracellular] + L-lactate [extracellular] -> H+ [cytosol] + L-lactate [cytosol]
   Genes: SLC16A8 or SLC16A6 or SLC16A7 or SLC16A3 or SLC16A1 or SLC16A4 or SLC16A5
   Evidence: PMID 12739169, 18305372 Closed in the default model.

392. MAR06018
   L-lactate [cytosol] + pyruvate [extracellular] -> L-lactate [extracellular] + pyruvate [cytosol]
   Genes: SLC16A8 or SLC16A6 or SLC16A7 or SLC16A3 or SLC16A1 or SLC16A4 or SLC16A5
   Evidence: PMID 12739169
   MetaNetX MNXR105999 Closed in the default model.

393. MAR06011
   2-hydroxybutyrate [cytosol] + L-lactate [extracellular] -> 2-hydroxybutyrate [extracellular] + L-lactate [cytosol]
   Genes: SLC16A8 or SLC16A6 or SLC16A7 or SLC16A3 or SLC16A1 or SLC16A4 or SLC16A5
   Evidence: PMID 12739169
   MetaNetX MNXR105992 Closed in the default model.

394. MAR06042
   L-lactate [cytosol] + propanoate [extracellular] -> L-lactate [extracellular] + propanoate [cytosol]
   Genes: SLC16A8 or SLC16A6 or SLC16A7 or SLC16A3 or SLC16A1 or SLC16A4 or SLC16A5
   Evidence: PMID 12739169
   MetaNetX MNXR106023 Closed in the default model.

395. MAR06050
   (R)-3-hydroxybutanoate [cytosol] + L-lactate [extracellular] -> (R)-3-hydroxybutanoate [extracellular] + L-lactate [cytosol]
   Genes: SLC16A8 or SLC16A6 or SLC16A7 or SLC16A3 or SLC16A1 or SLC16A4 or SLC16A5
   Evidence: PMID 12739169
   MetaNetX MNXR106031 Closed in the default model.

396. MAR06048
   butyrate [extracellular] + L-lactate [cytosol] -> butyrate [cytosol] + L-lactate [extracellular]
   Genes: SLC16A8 or SLC16A6 or SLC16A7 or SLC16A3 or SLC16A1 or SLC16A4 or SLC16A5
   Evidence: PMID 12739169
   MetaNetX MNXR106029 Closed in the default model.

397. MAR06051
   butyrate [cytosol] + retinoate [extracellular] -> butyrate [extracellular] + retinoate [cytosol]
   Genes: SLC16A8 or SLC16A6 or SLC16A7 or SLC16A3 or SLC16A1 or SLC16A4 or SLC16A5
   Evidence: PMID 12739169
   MetaNetX MNXR106032 Closed in the default model.

398. MAR06052
   (R)-3-hydroxybutanoate [cytosol] + butyrate [extracellular] -> (R)-3-hydroxybutanoate [extracellular] + butyrate [cytosol]
   Genes: SLC16A8 or SLC16A6 or SLC16A7 or SLC16A3 or SLC16A1 or SLC16A4 or SLC16A5
   Evidence: PMID 12739169
   MetaNetX MNXR106033 Closed in the default model.

399. Butyrate Mitochondrial Transport via Proton Symport, Reversible (MAR00097)
   butyrate [cytosol] + H+ [cytosol] <-> H+ [mitochondria] + butyrate [mitochondria]
   Genes: SLC16A1
   MetaNetX MNXR96353

400. Butyrate Transport via Proton Symport, Reversible (MAR11396)
   butyrate [extracellular] + H+ [extracellular] <-> butyrate [cytosol] + H+ [cytosol]
   Genes: SLC16A1
   Evidence: PMID 10510291, 11827462, 12739169, 7835905, 8476015, 9508842, 9649795, 9824713
   MetaNetX MNXR96353

401. Butyrate Transport by Smct1 (MAR09874)
   butyrate [extracellular] + Na+ [extracellular] -> butyrate [cytosol] + Na+ [cytosol]
   Genes: SLC5A8 Closed in the default model.

402. MAR08515
   L-lactate [extracellular] + Na+ [extracellular] -> L-lactate [cytosol] + Na+ [cytosol]
   Genes: SLC5A8 Closed in the default model.

403. MAR06049
   L-lactate [cytosol] + retinoate [extracellular] -> L-lactate [extracellular] + retinoate [cytosol]
   Genes: SLC16A8 or SLC16A6 or SLC16A7 or SLC16A3 or SLC16A1 or SLC16A4 or SLC16A5
   Evidence: PMID 12739169
   MetaNetX MNXR106030 Closed in the default model.

404. Transport of 15-Keto-Prostaglandin F2A, Lactate Antiport (MAR09964), EC 3.1.1.4
   L-lactate [extracellular] + 15-Keto-Prostaglandin F2A [cytosol] <-> L-lactate [cytosol] + 15-Keto-Prostaglandin F2A [extracellular]
   Evidence: PMID 11997326

405. MAR09622
   L-lactate [cytosol] + urate [extracellular] -> L-lactate [extracellular] + urate [cytosol]
   Genes: SLC22A12 Closed in the default model.

406. Transport of Prostaglandin A2, Lactate Antiport (MAR10022)
   L-lactate [extracellular] + prostaglandin A2 [cytosol] -> L-lactate [cytosol] + prostaglandin A2 [extracellular]
   Evidence: PMID 11997326 Closed in the default model.

407. MAR05411
   H+ [cytosol] + L-lactate [cytosol] <-> H+ [mitochondria] + L-lactate [mitochondria]
   Genes: SLC16A1
   Evidence: PMID 12811560, 18305372

408. MAR03007
   H+ [cytosol] + L-lactate [cytosol] <-> H+ [peroxisome] + L-lactate [peroxisome]
   Genes: SLC16A1
   Evidence: PMID 12739169, 18305372
   MetaNetX MNXR101277

409. Lactate Transport (MAR08977)
   L-lactate [peroxisome] -> L-lactate [cytosol]
   Evidence: PMID 17173541
   MetaNetX MNXR100999 Closed in the default model.

410. Transport of L-Lactate via Diffusion, Mitochondrial (MAR01485), EC 2.3.1.21
   L-lactate [cytosol] -> L-lactate [mitochondria]
   Genes: AQP9
   Evidence: PMID 12096044, 16126913, 9733774
   MetaNetX MNXR100999 Closed in the default model.

411. Transport of 6-Oxo-Prostaglandin F1Alpha, Lactate Antiport (MAR10152)
   6-oxo-prostaglandin F1alpha [cytosol] + L-lactate [extracellular] <-> L-lactate [cytosol] + 6-oxo-prostaglandin F1alpha [extracellular]
   Evidence: PMID 11997326

412. Transport of 15-Deoxy-Pgd2, Antiport with Lactate (MAR10168)
   15-deoxy-PGD2 [cytosol] + L-lactate [extracellular] <-> L-lactate [cytosol] + 15-deoxy-PGD2 [extracellular]
   Evidence: PMID 11997326

413. MAR06166
   glutathionyl-leukotriene C4 [cytosol] + HCO3- [cytosol] + prostaglandin A2 [extracellular] -> glutathionyl-leukotriene C4 [extracellular] + HCO3- [extracellular] + prostaglandin A2 [cytosol]
   Genes: SLCO1B1
   Evidence: PMID 14579113, 11076396
   MetaNetX MNXR106157 Closed in the default model.

414. MAR06260
   prostaglandin A2 [cytosol] <-> prostaglandin A2 [extracellular]
   Evidence: PMID 12883891, 12856180, 11023036, 1554704, 18021224, 4553030, 793184, 8725559, 8781017, 12739169
   MetaNetX MNXR106239

415. MAR06167
   HCO3- [cytosol] + prostaglandin A2 [extracellular] + S-glutathionyl-2-4-dinitrobenzene [cytosol] -> HCO3- [extracellular] + prostaglandin A2 [cytosol] + S-glutathionyl-2-4-dinitrobenzene [extracellular]
   Genes: SLCO1B1
   Evidence: PMID 14579113, 11076396
   MetaNetX MNXR106158 Closed in the default model.

416. MAR06168
   HCO3- [cytosol] + prostaglandin A2 [extracellular] + S-glutathionyl-ethacrynic acid [cytosol] -> HCO3- [extracellular] + prostaglandin A2 [cytosol] + S-glutathionyl-ethacrynic acid [extracellular]
   Genes: SLCO1B1
   Evidence: PMID 14579113, 11076396
   MetaNetX MNXR106159 Closed in the default model.

417. MAR06225
   GSH [cytosol] + HCO3- [cytosol] + prostaglandin A2 [extracellular] -> GSH [extracellular] + HCO3- [extracellular] + prostaglandin A2 [cytosol]
   Genes: SLCO2A1
   Evidence: PMID 11076394, 11076396, 14579113
   MetaNetX MNXR106217 Closed in the default model.

418. Transport of Prostaglandin J2, Lactate Antiport (MAR10134)
   L-lactate [extracellular] + prostaglandin J2 [cytosol] -> L-lactate [cytosol] + prostaglandin J2 [extracellular]
   Evidence: PMID 11997326 Closed in the default model.

419. Transport of Prostaglandin J2, Diffusion (MAR10135)
   prostaglandin J2 [cytosol] <-> prostaglandin J2 [extracellular]

420. Transport of Prostaglandin E3, Lactate Antiport (MAR10138)
   L-lactate [extracellular] + prostaglandin E3 [cytosol] -> L-lactate [cytosol] + prostaglandin E3 [extracellular]
   Evidence: PMID 11997326 Closed in the default model.

421. MAR06193
   glutathionyl-leukotriene C4 [cytosol] + HCO3- [cytosol] + prostaglandin E3 [extracellular] -> glutathionyl-leukotriene C4 [extracellular] + HCO3- [extracellular] + prostaglandin E3 [cytosol]
   Genes: SLCO1B1
   Evidence: PMID 14579113, 11076396
   MetaNetX MNXR106184 Closed in the default model.

422. MAR06269
   prostaglandin E3 [cytosol] <-> prostaglandin E3 [extracellular]
   Evidence: PMID 12883891, 12856180, 11023036, 1554704, 18021224, 4553030, 793184, 8725559, 8781017, 12739169
   MetaNetX MNXR106248

423. MAR06194
   HCO3- [cytosol] + prostaglandin E3 [extracellular] + S-glutathionyl-2-4-dinitrobenzene [cytosol] -> HCO3- [extracellular] + prostaglandin E3 [cytosol] + S-glutathionyl-2-4-dinitrobenzene [extracellular]
   Genes: SLCO1B1
   Evidence: PMID 14579113, 11076396
   MetaNetX MNXR106185 Closed in the default model.

424. Transport of Prostaglandin E3, Intracellular (MAR10139)
   prostaglandin E3 [nucleus] <-> prostaglandin E3 [cytosol]

425. MAR06195
   HCO3- [cytosol] + prostaglandin E3 [extracellular] + S-glutathionyl-ethacrynic acid [cytosol] -> HCO3- [extracellular] + prostaglandin E3 [cytosol] + S-glutathionyl-ethacrynic acid [extracellular]
   Genes: SLCO1B1
   Evidence: PMID 14579113, 11076396
   MetaNetX MNXR106186 Closed in the default model.

426. MAR06234
   GSH [cytosol] + HCO3- [cytosol] + prostaglandin E3 [extracellular] -> GSH [extracellular] + HCO3- [extracellular] + prostaglandin E3 [cytosol]
   Genes: SLCO2A1
   Evidence: PMID 11076394, 11076396, 14579113
   MetaNetX MNXR106226 Closed in the default model.

427. MAR05446
   ATP [cytosol] + H2O [cytosol] + urate [cytosol] -> ADP [cytosol] + H+ [cytosol] + Pi [cytosol] + urate [extracellular]
   Genes: ABCC4
   Evidence: PMID 16586096
   Rhea 16462, 16461; MetaNetX MNXR105504

428. MAR09198
   urate [extracellular] -> urate [cytosol]
   Genes: SLC2A9
   Rhea 60369, 60368 Closed in the default model.

429. MAR06017
   propanoate [cytosol] + pyruvate [extracellular] -> propanoate [extracellular] + pyruvate [cytosol]
   Genes: SLC16A8 or SLC16A6 or SLC16A7 or SLC16A3 or SLC16A1 or SLC16A4 or SLC16A5
   Evidence: PMID 12739169
   MetaNetX MNXR105998 Closed in the default model.

430. MAR06010
   2-hydroxybutyrate [cytosol] + propanoate [extracellular] -> 2-hydroxybutyrate [extracellular] + propanoate [cytosol]
   Genes: SLC16A8 or SLC16A6 or SLC16A7 or SLC16A3 or SLC16A1 or SLC16A4 or SLC16A5
   Evidence: PMID 12739169
   MetaNetX MNXR105991 Closed in the default model.

431. MAR06044
   propanoate [cytosol] + retinoate [extracellular] -> propanoate [extracellular] + retinoate [cytosol]
   Genes: SLC16A8 or SLC16A6 or SLC16A7 or SLC16A3 or SLC16A1 or SLC16A4 or SLC16A5
   Evidence: PMID 12739169
   MetaNetX MNXR106025 Closed in the default model.

432. MAR06045
   (R)-3-hydroxybutanoate [cytosol] + propanoate [extracellular] -> (R)-3-hydroxybutanoate [extracellular] + propanoate [cytosol]
   Genes: SLC16A8 or SLC16A6 or SLC16A7 or SLC16A3 or SLC16A1 or SLC16A4 or SLC16A5
   Evidence: PMID 12739169
   MetaNetX MNXR106026 Closed in the default model.

433. Propionate Transport, Diffusion (MAR01641)
   propanoate [cytosol] -> propanoate [mitochondria]
   Evidence: PMID 8135845
   MetaNetX MNXR103094 Closed in the default model.

434. Propionate Transport, Diffusion (MAR01640)
   propanoate [extracellular] -> propanoate [cytosol]
   Evidence: PMID 8135845
   MetaNetX MNXR103094 Closed in the default model.

435. Propionate Transport by Smct1 (MAR09900)
   Na+ [extracellular] + propanoate [extracellular] -> Na+ [cytosol] + propanoate [cytosol]
   Genes: SLC5A8 Closed in the default model.

436. MAR06532
   2 chloride [extracellular] + HCO3- [cytosol] -> 2 chloride [cytosol] + HCO3- [extracellular]
   Genes: SLC4A8 or SLC4A10 or SLC26A6

437. MAR06534
   chloride [extracellular] + 2 HCO3- [cytosol] -> chloride [cytosol] + 2 HCO3- [extracellular]
   Genes: SLC26A8 or SLC26A7 or SLC26A2 or SLC26A9 Closed in the default model.

438. MAR08671
   chloride [extracellular] + 2 iodide [cytosol] -> chloride [cytosol] + 2 iodide [extracellular]
   Genes: SLC26A4
   MetaNetX MNXR96768 Closed in the default model.

439. MAR06989
   iodide [extracellular] + Na+ [extracellular] -> iodide [cytosol] + Na+ [cytosol]
   Genes: SLC5A5 Closed in the default model.

440. MAR07739
   iodide [cytosol] -> iodide [extracellular]
   Genes: SLC5A8
   MetaNetX MNXR100897 Closed in the default model.

441. MAR08924
   iodide [extracellular] + 2 Na+ [extracellular] -> iodide [cytosol] + 2 Na+ [cytosol]
   Genes: SLC5A5
   MetaNetX MNXR101906 Closed in the default model.

442. MAR06990
   iodide [cytosol] <-> iodide [endoplasmic reticulum]

443. MAR09591
   alanine [extracellular] + chloride [extracellular] + 2 Na+ [extracellular] -> alanine [cytosol] + chloride [cytosol] + 2 Na+ [cytosol]
   Genes: SLC6A9 or SLC6A14 Closed in the default model.

444. MAR05458
   alanine [cytosol] + glycine [extracellular] -> alanine [extracellular] + glycine [cytosol]
   Genes: SLC7A5 or SLC7A10 or SLC3A2
   Evidence: PMID 14770309, 14770310
   MetaNetX MNXR95691 Closed in the default model.

445. MAR05077
   alanine [extracellular] -> alanine [cytosol]
   Genes: (SLC7A8 and SLC3A2) or SLC7A2 or SLC7A5 or SLC36A1 or SLC7A10 or SLC7A1 or SLC43A1 or SLC7A7 or SLC7A3 or SLC43A2
   Evidence: PMID 12930836, 16288981, 911815, 10049700, 10574970, 11389679, 11557028, 11564694, 12824232, 14574404
   MetaNetX MNXR95704 Closed in the default model.

446. MAR05473
   alanine [cytosol] + glutamine [extracellular] -> alanine [extracellular] + glutamine [cytosol]
   Genes: SLC7A5 or SLC7A10 or SLC3A2
   Evidence: PMID 14770309, 14770310
   MetaNetX MNXR95689 Closed in the default model.

447. MAR05305
   alanine [extracellular] + Na+ [extracellular] -> alanine [cytosol] + Na+ [cytosol]
   Genes: SLC7A2 or SLC6A15 or SLC1A5 or SLC38A1 or SLC1A4 or SLC38A2 or SLC38A4 or SLC7A1 or SLC7A3 or SLC6A19 or SLC6A14
   Evidence: PMID 12845534, 10823827, 11452978, 15632147
   MetaNetX MNXR95692 Closed in the default model.

448. MAR05474
   alanine [cytosol] + serine [extracellular] <-> alanine [extracellular] + serine [cytosol]
   Genes: SLC7A5
   Evidence: PMID 14770309, 14770310
   MetaNetX MNXR105516

449. MAR05307
   alanine [extracellular] + H+ [cytosol] + 2 Na+ [extracellular] -> alanine [cytosol] + H+ [extracellular] + 2 Na+ [cytosol]
   Genes: SLC38A5 or SLC38A3
   MetaNetX MNXR95705 Closed in the default model.

450. MAR05475
   alanine [cytosol] + methionine [extracellular] <-> alanine [extracellular] + methionine [cytosol]
   Genes: SLC7A5
   Evidence: PMID 14770309, 14770310
   MetaNetX MNXR105517

451. MAR05476
   alanine [cytosol] + tryptophan [extracellular] <-> alanine [extracellular] + tryptophan [cytosol]
   Genes: SLC7A5
   Evidence: PMID 14770309, 14770310
   MetaNetX MNXR105518

452. MAR05477
   alanine [cytosol] + phenylalanine [extracellular] <-> alanine [extracellular] + phenylalanine [cytosol]
   Genes: SLC7A5
   Evidence: PMID 14770309, 14770310
   MetaNetX MNXR105519

453. MAR05478
   alanine [cytosol] + tyrosine [extracellular] <-> alanine [extracellular] + tyrosine [cytosol]
   Genes: SLC7A5
   Evidence: PMID 14770309, 14770310
   MetaNetX MNXR105520

454. MAR05479
   alanine [cytosol] + cysteine [extracellular] <-> alanine [extracellular] + cysteine [cytosol]
   Genes: SLC7A5
   Evidence: PMID 14770309, 14770310
   MetaNetX MNXR105521

455. MAR05480
   alanine [cytosol] + leucine [extracellular] <-> alanine [extracellular] + leucine [cytosol]
   Genes: SLC7A5
   Evidence: PMID 14770309, 14770310
   MetaNetX MNXR105522

456. MAR05481
   alanine [cytosol] + proline [extracellular] <-> alanine [extracellular] + proline [cytosol]
   Genes: SLC7A5
   Evidence: PMID 14770309, 14770310
   MetaNetX MNXR105523

457. MAR05482
   alanine [cytosol] + asparagine [extracellular] <-> alanine [extracellular] + asparagine [cytosol]
   Genes: SLC7A5
   Evidence: PMID 14770309, 14770310
   MetaNetX MNXR105524

458. MAR05483
   alanine [cytosol] + valine [extracellular] <-> alanine [extracellular] + valine [cytosol]
   Genes: SLC7A5
   Evidence: PMID 14770309, 14770310
   MetaNetX MNXR105525

459. MAR05484
   alanine [cytosol] + threonine [extracellular] <-> alanine [extracellular] + threonine [cytosol]
   Genes: SLC7A5
   Evidence: PMID 14770309, 14770310
   MetaNetX MNXR105526

460. MAR05485
   alanine [cytosol] + homoserine [extracellular] <-> alanine [extracellular] + homoserine [cytosol]
   Genes: SLC7A5
   Evidence: PMID 14770309, 14770310
   MetaNetX MNXR105527

461. MAR05486
   alanine [cytosol] + isoleucine [extracellular] <-> alanine [extracellular] + isoleucine [cytosol]
   Genes: SLC7A5
   Evidence: PMID 14770309, 14770310
   MetaNetX MNXR105528

462. MAR05602
   alanine [extracellular] + glycine [cytosol] + Na+ [extracellular] -> alanine [cytosol] + glycine [extracellular] + Na+ [cytosol]
   Genes: SLC7A6 or SLC7A5
   Evidence: PMID 14770309, 14770310
   MetaNetX MNXR105629

463. MAR05587
   alanine [cytosol] + glycine [extracellular] + Na+ [extracellular] -> alanine [extracellular] + glycine [cytosol] + Na+ [cytosol]
   Genes: SLC7A6 or SLC7A5
   Evidence: PMID 14770309, 14770310
   MetaNetX MNXR105614

464. MAR05603
   alanine [extracellular] + glutamine [cytosol] + Na+ [extracellular] -> alanine [cytosol] + glutamine [extracellular] + Na+ [cytosol]
   Genes: SLC7A6 or SLC1A5
   Evidence: PMID 14770309, 14770310
   MetaNetX MNXR95688

465. MAR05618
   alanine [cytosol] + glutamine [extracellular] + Na+ [extracellular] -> alanine [extracellular] + glutamine [cytosol] + Na+ [cytosol]
   Genes: SLC7A6 or SLC1A5
   Evidence: PMID 14770309, 14770310
   MetaNetX MNXR100246

466. MAR05604
   alanine [extracellular] + Na+ [extracellular] + serine [cytosol] -> alanine [cytosol] + Na+ [cytosol] + serine [extracellular]
   Genes: SLC7A6 or SLC1A5 or SLC1A4
   Evidence: PMID 14770309, 14770310
   MetaNetX MNXR95694